Vitamin B12 metabolism in Escherichia coli 8 2524
Subsystem of AGORA2 Escherichia coli 8 2524, a genome-scale metabolic model of Escherichia coli 8 2524, version 2.01. It holds 21 reactions and 16 genes.

1. adenosylcobinamide amidohydrolase, EC 3.5.1.90
   adenosyl-cobyric acid + 1-Aminopropan-2-ol ⇌ Adenosyl cobinamide + H2O  (cytosol)
   Genes: WP_001322278.1

2. Adenosyl cobinamide kinase, EC 2.7.1.156
   Adenosyl cobinamide + ATP → Adenosyl cobinamide phosphate + ADP + H+  (cytosol)
   Genes: BC58_RS13490 or (BC58_RS25185 or WP_000951872.1)

3. Adenosyl cobinamide phosphate guanyltransferase, EC 2.7.1.156
   Adenosyl cobinamide phosphate + GTP + H+ → Adenosine-GDP-cobinamide + Diphosphate  (cytosol)
   Genes: 1005460.3.2558_35.peg

4. Adenosylcobalamin 5-phosphate synthase, EC 3.1.3.73
   Adenosine-GDP-cobinamide + N1-(alpha-D-ribosyl)-5,6-dimethylbenzimidazole → Adenosylcobalamin + GMP + H+  (cytosol)
   Genes: 1005460.3.2557_37.peg

5. cob(I)alamin adenosyltransferase, EC 2.5.1.17
   ATP + Cob(I)alamin + H+ ⇌ Adenosylcobalamin + triphosphate(5-)  (cytosol)

6. Cobinamide adenyltransferase, EC 2.5.1.17
   ATP + Cobinamide + H+ ⇌ Adenosyl cobinamide + triphosphate(5-)  (cytosol)
   Genes: BC58_RS21840 or BC58_RS17305

7. Adenosyl cobinamide kinase (GTP), EC 2.7.1.156
   Adenosyl cobinamide + GTP → Adenosyl cobinamide phosphate + GDP + H+  (cytosol)
   Genes: BC58_RS13490 or (BC58_RS25185 or WP_000951872.1)

8. adenosylcobinamide-phosphate synthase, EC 6.3.1.10
   adenosyl-cobyric acid + 1-Aminopropan-2-ol + ATP → Adenosyl cobinamide + ADP + H+ + phosphate  (cytosol)
   Genes: 1005460.3.1439.peg

9. adenosylcobinamide-phosphate synthase, EC 6.3.1.10
   adenosyl-cobyric acid + D-1-Aminopropan-2-ol O-phosphate + ATP → Adenosyl cobinamide phosphate + ADP + H+ + phosphate  (cytosol)
   Genes: 1005460.3.1439.peg

10. precorrin-4 C11-methyltransferase, EC 2.1.1.133
   S-Adenosyl-L-methionine + cobalt-precorrin 4 → S-Adenosyl-L-homocysteine + cobalt-precorrin 5 + H+  (cytosol)

11. S adenosyl L methionine precorrin 1 C methyltransferase
   S-Adenosyl-L-methionine + Precorrin 1 ⇌ S-Adenosyl-L-homocysteine + dihydrosirohydrochlorin  (cytosol)
   Genes: BC58_RS06425

12. S adenosyl L methionine uroporphyrinogen III C methyltransferase
   S-Adenosyl-L-methionine + Uroporphyrinogen III ⇌ S-Adenosyl-L-homocysteine + H+ + Precorrin 1  (cytosol)
   Genes: BC58_RS06425

13. sirohydrochlorin dehydrogenase (NAD), EC 1.3.1.76, 2.1.1.107
   dihydrosirohydrochlorin + NAD+ → H+ + NADH + sirohydrochlorin  (cytosol)
   Genes: 1005460.3.4095_1.peg or 1005460.3.4095_1.peg

14. sirohydrochlorin ferrochelatase, EC 2.1.1.107, 1.3.1.76, 4.99.1.4
   Fe2+ + sirohydrochlorin → 3 H+ + Siroheme  (cytosol)
   Genes: BC58_RS06425

15. precorrin-5 C1-methyltransferase, EC 2.1.1.-
   S-Adenosyl-L-methionine + cobalt-precorrin 5 + H2O → Acetaldehyde + S-Adenosyl-L-homocysteine + cobalt-precorrin 6 + H+  (cytosol)

16. Oxygen Independent coproporphyrinogen-III oxidase, EC 1.3.99.22
   2 S-Adenosyl-L-methionine + Coproporphyrinogen III → 2 CO2 + 2 5-Deoxyadenosine + 2 L-methionine + Protoporphyrinogen IX  (cytosol)
   Genes: BC58_RS03575

17. protoporphyrinogen oxidase (anaerobic), EC 1.3.3.4
   3 Fumarate + Protoporphyrinogen IX → Protoporphyrin + 3 Succinate  (cytosol)
   Genes: BC58_RS03630

18. cob(II)yrinic acid a,c-diamide reductase, EC 1.16.8.1
   2 Cob(II)yrinate a,c diamide + NADH → 2 Cob(I)yrinate a,c diamide + H+ + NAD+  (cytosol)

19. cob(I)yrinic acid a,c-diamide adenosyltransferase, EC 2.5.1.17
   ATP + Cob(I)yrinate a,c diamide + H+ → Adenosyl cobyrinate diamide + triphosphate(5-)  (cytosol)
   Genes: 1005460.3.1753_31.peg or 1005460.3.808_31.peg

20. L threonine kinase, EC 2.7.1.177
   ATP + L-threonine → ADP + H+ + L-Threonine O-3-phosphate  (cytosol)

21. alpha-ribazole 5-phosphate phosphatase, EC 3.1.3.-
   N1-(5-Phospho-alpha-D-ribosyl)-5,6-dimethylbenzimidazole + H2O → phosphate + N1-(alpha-D-ribosyl)-5,6-dimethylbenzimidazole  (cytosol)
   Genes: BC58_RS22240